Fatty acid synthesis in Capnocytophaga sp oral taxon 336 str F0502
Subsystem of AGORA2 Capnocytophaga sp oral taxon 336 str F0502, a genome-scale metabolic model of Capnocytophaga sp oral taxon 336 str F0502, version 2.01. It holds 106 reactions and 18 genes.

1. 2-methylpropionyl-ACPmalonyl-[acyl-carrier-protein] C-acyltransferase (decarboxylating), EC 2.3.1.41
   2-methylpropionyl-ACP,isobutyryl-ACP + proton + Malonyl-[acyl-carrier protein] → 4-methyl-3-oxo-pentanoyl-ACP + acyl carrier protein + Carbon dioxide  (cytosol)
   Genes: (HMPREF1528_RS00255 or HMPREF1528_RS10545 or HMPREF1528_RS00280 or HMPREF1528_RS10555) and (HMPREF1528_RS11235 or HMPREF1528_RS07600 or HMPREF1528_RS00460)
   MetaNetX MNXR47568

2. 4-methyl-3-oxo-pentanoyl-ACPNADP+ oxidoreductase, EC 1.1.1.100
   4-methyl-3-oxo-pentanoyl-ACP + proton + Nicotinamide adenine dinucleotide phosphate - reduced ⇌ 4-methyl-3-hydroxy-pentanoyl-ACP + Nicotinamide adenine dinucleotide phosphate  (cytosol)
   Genes: HMPREF1528_RS00265 or HMPREF1528_RS02180 or HMPREF1528_RS05590 or HMPREF1528_RS04170 or HMPREF1528_RS00465
   MetaNetX MNXR27684

3. 3-methylbutanoyl-ACPmalonyl-[acyl-carrier-protein] C-acyltransferase (decarboxylating), EC 2.3.1.41
   3-methylbutanoyl-ACP,isovaleryl-ACP + proton + Malonyl-[acyl-carrier protein] → 5-methyl-3-oxo-hexanoyl-ACP + acyl carrier protein + Carbon dioxide  (cytosol)
   Genes: (HMPREF1528_RS07600 or HMPREF1528_RS11235 or HMPREF1528_RS00460) and (HMPREF1528_RS10555 or HMPREF1528_RS00255 or HMPREF1528_RS10545 or HMPREF1528_RS00280)
   MetaNetX MNXR47561

4. 5-methyl-3-oxo-hexanoyl-ACPNADP+ oxidoreductase, EC 1.1.1.100
   5-methyl-3-oxo-hexanoyl-ACP + proton + Nicotinamide adenine dinucleotide phosphate - reduced ⇌ 5-methyl-3-hydroxy-hexanoyl-ACP + Nicotinamide adenine dinucleotide phosphate  (cytosol)
   Genes: HMPREF1528_RS02180 or HMPREF1528_RS00265 or HMPREF1528_RS05590 or HMPREF1528_RS04170 or HMPREF1528_RS00465
   MetaNetX MNXR27659

5. 5-methyl-3-hydroxy-hexanoyl-ACP hydro-lyase, EC 4.2.1.59
   5-methyl-3-hydroxy-hexanoyl-ACP → 5-methyl-trans-hex-2-enoyl-ACP + Water  (cytosol)
   MetaNetX MNXR27660

6. 5-methyl-trans-hex-2-enoyl-ACPNAD+ oxidoreductase (A-specific), EC 1.3.1.9
   5-methyl-trans-hex-2-enoyl-ACP + proton + Nicotinamide adenine dinucleotide - reduced → 5-methyl-hexanoyl-ACP + Nicotinamide adenine dinucleotide  (cytosol)
   Genes: HMPREF1528_RS05635
   MetaNetX MNXR27713

7. 5-methyl-hexanoyl-ACPmalonyl-[acyl-carrier-protein] C-acyltransferase (decarboxylating), EC 2.3.1.41
   5-methyl-hexanoyl-ACP + proton + Malonyl-[acyl-carrier protein] → 7-methyl-3-oxo-octanoyl-ACP + acyl carrier protein + Carbon dioxide  (cytosol)
   Genes: (HMPREF1528_RS00255 or HMPREF1528_RS00280 or HMPREF1528_RS10545 or HMPREF1528_RS10555) and (HMPREF1528_RS07600 or HMPREF1528_RS11235 or HMPREF1528_RS00460)
   MetaNetX MNXR47562

8. 7-methyl-3-oxo-octanoyl-ACPNADP+ oxidoreductase, EC 1.1.1.100
   7-methyl-3-oxo-octanoyl-ACP + proton + Nicotinamide adenine dinucleotide phosphate - reduced ⇌ 7-methyl-3-hydroxy-octanoyl-ACP + Nicotinamide adenine dinucleotide phosphate  (cytosol)
   Genes: HMPREF1528_RS00265 or HMPREF1528_RS02180 or HMPREF1528_RS05590 or HMPREF1528_RS04170 or HMPREF1528_RS00465
   MetaNetX MNXR27663

9. 7-methyl-3-hydroxy-octanoyl-ACP hydro-lyase, EC 4.2.1.59
   7-methyl-3-hydroxy-octanoyl-ACP → 7-methyl-trans-oct-2-enoyl-ACP + Water  (cytosol)
   MetaNetX MNXR27664

10. 7-methyl-trans-oct-2-enoyl-ACPNAD+ oxidoreductase (A-specific), EC 1.3.1.9
   7-methyl-trans-oct-2-enoyl-ACP + proton + Nicotinamide adenine dinucleotide - reduced → 7-methyl-octanoyl-ACP + Nicotinamide adenine dinucleotide  (cytosol)
   Genes: HMPREF1528_RS05635
   MetaNetX MNXR27714

11. 7-methyl-octanoyl-ACPmalonyl-[acyl-carrier-protein] C-acyltransferase (decarboxylating), EC 2.3.1.41
   7-methyl-octanoyl-ACP + proton + Malonyl-[acyl-carrier protein] → 9-methyl-3-oxo-decanoyl-ACP + acyl carrier protein + Carbon dioxide  (cytosol)
   Genes: (HMPREF1528_RS07600 or HMPREF1528_RS11235 or HMPREF1528_RS00460) and (HMPREF1528_RS00280 or HMPREF1528_RS10545 or HMPREF1528_RS00255 or HMPREF1528_RS10555)
   MetaNetX MNXR47563

12. 9-methyl-3-oxo-decanoyl-ACPNADP+ oxidoreductase, EC 1.1.1.100
   9-methyl-3-oxo-decanoyl-ACP + proton + Nicotinamide adenine dinucleotide phosphate - reduced ⇌ 9-methyl-3-hydroxy-decanoyl-ACP + Nicotinamide adenine dinucleotide phosphate  (cytosol)
   Genes: HMPREF1528_RS04170 or HMPREF1528_RS00465 or HMPREF1528_RS00265 or HMPREF1528_RS02180 or HMPREF1528_RS05590
   MetaNetX MNXR27667

13. 9-methyl-3-hydroxy-decanoyl-ACP hydro-lyase, EC 4.2.1.59
   9-methyl-3-hydroxy-decanoyl-ACP → 9-methyl-trans-dec-2-enoyl-ACP + Water  (cytosol)
   MetaNetX MNXR27668

14. 9-methyl-trans-dec-2-enoyl-ACPNAD+ oxidoreductase (A-specific), EC 1.3.1.9
   9-methyl-trans-dec-2-enoyl-ACP + proton + Nicotinamide adenine dinucleotide - reduced → 9-methyl-decanoyl-ACP + Nicotinamide adenine dinucleotide  (cytosol)
   Genes: HMPREF1528_RS05635
   MetaNetX MNXR27715

15. 9-methyl-decanoyl-ACPmalonyl-[acyl-carrier-protein] C-acyltransferase (decarboxylating), EC 2.3.1.41
   9-methyl-decanoyl-ACP + proton + Malonyl-[acyl-carrier protein] → 11-methyl-3-oxo-dodecanoyl-ACP + acyl carrier protein + Carbon dioxide  (cytosol)
   Genes: (HMPREF1528_RS11235 or HMPREF1528_RS07600 or HMPREF1528_RS00460) and (HMPREF1528_RS00255 or HMPREF1528_RS10545 or HMPREF1528_RS00280 or HMPREF1528_RS10555)
   MetaNetX MNXR47564

16. 11-methyl-3-oxo-dodecanoyl-ACPNADP+ oxidoreductase, EC 1.1.1.100
   11-methyl-3-oxo-dodecanoyl-ACP + proton + Nicotinamide adenine dinucleotide phosphate - reduced ⇌ 11-methyl-3-hydroxy-dodecanoyl-ACP + Nicotinamide adenine dinucleotide phosphate  (cytosol)
   Genes: HMPREF1528_RS05590 or HMPREF1528_RS02180 or HMPREF1528_RS00265 or HMPREF1528_RS00465 or HMPREF1528_RS04170
   MetaNetX MNXR27671

17. 11-methyl-3-hydroxy-dodecanoyl-ACP hydro-lyase, EC 4.2.1.59
   11-methyl-3-hydroxy-dodecanoyl-ACP → 11-methyl-trans-dodec-2-enoyl-ACP + Water  (cytosol)
   MetaNetX MNXR27672

18. 11-methyl-trans-dodec-2-enoyl-ACPNAD+ oxidoreductase (A-specific), EC 1.3.1.9
   11-methyl-trans-dodec-2-enoyl-ACP + proton + Nicotinamide adenine dinucleotide - reduced → 11-methyl-dodecanoyl-ACP + Nicotinamide adenine dinucleotide  (cytosol)
   Genes: HMPREF1528_RS05635
   MetaNetX MNXR27716

19. 11-methyl-dodecanoyl-ACPmalonyl-[acyl-carrier-protein] C-acyltransferase (decarboxylating), EC 2.3.1.41
   11-methyl-dodecanoyl-ACP + proton + Malonyl-[acyl-carrier protein] → 13-methyl-3-oxo-tetra-decanoyl-ACP + acyl carrier protein + Carbon dioxide  (cytosol)
   Genes: (HMPREF1528_RS10545 or HMPREF1528_RS00280 or HMPREF1528_RS00255 or HMPREF1528_RS10555) and (HMPREF1528_RS00460 or HMPREF1528_RS11235 or HMPREF1528_RS07600)
   MetaNetX MNXR47565

20. 13-methyl-3-oxo-tetra-decanoyl-ACPNADP+ oxidoreductase, EC 1.1.1.100
   13-methyl-3-oxo-tetra-decanoyl-ACP + proton + Nicotinamide adenine dinucleotide phosphate - reduced ⇌ 13-methyl-3-hydroxy-tetra-decanoyl-ACP + Nicotinamide adenine dinucleotide phosphate  (cytosol)
   Genes: HMPREF1528_RS00465 or HMPREF1528_RS04170 or HMPREF1528_RS05590 or HMPREF1528_RS02180 or HMPREF1528_RS00265
   MetaNetX MNXR27675

21. 13-methyl-3-hydroxy-tetra-decanoyl-ACP hydro-lyase, EC 4.2.1.59
   13-methyl-3-hydroxy-tetra-decanoyl-ACP → 13-methyl-trans-tetra-dec-2-enoyl-ACP + Water  (cytosol)
   MetaNetX MNXR27676

22. 13-methyl-trans-tetra-dec-2-enoyl-ACPNAD+ oxidoreductase (A-specific), EC 1.3.1.9
   13-methyl-trans-tetra-dec-2-enoyl-ACP + proton + Nicotinamide adenine dinucleotide - reduced → 13-methyl-tetra-decanoyl-ACP + Nicotinamide adenine dinucleotide  (cytosol)
   Genes: HMPREF1528_RS05635
   MetaNetX MNXR27717

23. 13-methyl-tetra-decanoyl-ACPmalonyl-[acyl-carrier-protein] C-acyltransferase (decarboxylating), EC 2.3.1.41
   13-methyl-tetra-decanoyl-ACP + proton + Malonyl-[acyl-carrier protein] → 15-methyl-3-oxo-hexa-decanoyl-ACP + acyl carrier protein + Carbon dioxide  (cytosol)
   Genes: (HMPREF1528_RS00280 or HMPREF1528_RS10545 or HMPREF1528_RS00255 or HMPREF1528_RS10555) and (HMPREF1528_RS00460 or HMPREF1528_RS11235 or HMPREF1528_RS07600)
   MetaNetX MNXR47566

24. 15-methyl-3-oxo-hexa-decanoyl-ACPNADP+ oxidoreductase, EC 1.1.1.100
   15-methyl-3-oxo-hexa-decanoyl-ACP + proton + Nicotinamide adenine dinucleotide phosphate - reduced ⇌ 15-methyl-3-hydroxy-hexa-decanoyl-ACP + Nicotinamide adenine dinucleotide phosphate  (cytosol)
   Genes: HMPREF1528_RS00465 or HMPREF1528_RS04170 or HMPREF1528_RS05590 or HMPREF1528_RS02180 or HMPREF1528_RS00265
   MetaNetX MNXR27679

25. 15-methyl-3-hydroxy-hexa-decanoyl-ACP hydro-lyase, EC 4.2.1.59
   15-methyl-3-hydroxy-hexa-decanoyl-ACP → 15-methyl-trans-hexa-dec-2-enoyl-ACP + Water  (cytosol)
   MetaNetX MNXR27680

26. 15-methyl-trans-hexa-dec-2-enoyl-ACPNAD+ oxidoreductase (A-specific), EC 1.3.1.9
   15-methyl-trans-hexa-dec-2-enoyl-ACP + proton + Nicotinamide adenine dinucleotide - reduced → 15-methyl-hexa-decanoyl-ACP + Nicotinamide adenine dinucleotide  (cytosol)
   Genes: HMPREF1528_RS05635
   MetaNetX MNXR27718

27. 4-methyl-3-oxo-hexanoyl-ACPmalonyl-[acyl-carrier-protein] C-acyltransferase (decarboxylating), EC 2.3.1.41
   2-methylbutanoyl-ACP,2-methylbutyryl-ACP + proton + Malonyl-[acyl-carrier protein] → 4-methyl-3-oxo-hexanoyl-ACP + acyl carrier protein + Carbon dioxide  (cytosol)
   Genes: (HMPREF1528_RS00255 or HMPREF1528_RS10545 or HMPREF1528_RS00280 or HMPREF1528_RS10555) and (HMPREF1528_RS00460 or HMPREF1528_RS11235 or HMPREF1528_RS07600)
   MetaNetX MNXR47554

28. 4-methyl-3-oxo-hexanoyl-ACPNADP+ oxidoreductase, EC 1.1.1.100
   4-methyl-3-oxo-hexanoyl-ACP + proton + Nicotinamide adenine dinucleotide phosphate - reduced ⇌ 4-methyl-3-hydroxy-hexanoyl-ACP + Nicotinamide adenine dinucleotide phosphate  (cytosol)
   Genes: HMPREF1528_RS04170 or HMPREF1528_RS00465 or HMPREF1528_RS00265 or HMPREF1528_RS02180 or HMPREF1528_RS05590
   MetaNetX MNXR27634

29. 4-methyl-3-hydroxy-hexanoyl-ACP hydro-lyase, EC 4.2.1.59
   4-methyl-3-hydroxy-hexanoyl-ACP → 4-methyl-trans-hex-2-enoyl-ACP + Water  (cytosol)
   MetaNetX MNXR27635

30. 4-methyl-trans-hex-2-enoyl-ACPNAD+ oxidoreductase (A-specific), EC 1.3.1.9
   4-methyl-trans-hex-2-enoyl-ACP + proton + Nicotinamide adenine dinucleotide - reduced → 4-methyl-hexanoyl-ACP + Nicotinamide adenine dinucleotide  (cytosol)
   Genes: HMPREF1528_RS05635
   MetaNetX MNXR27707

31. 4-methyl-hexanoyl-ACPmalonyl-[acyl-carrier-protein] C-acyltransferase (decarboxylating), EC 2.3.1.41
   4-methyl-hexanoyl-ACP + proton + Malonyl-[acyl-carrier protein] → 6-methyl-3-oxo-octanoyl-ACP + acyl carrier protein + Carbon dioxide  (cytosol)
   Genes: (HMPREF1528_RS10545 or HMPREF1528_RS00280 or HMPREF1528_RS00255 or HMPREF1528_RS10555) and (HMPREF1528_RS11235 or HMPREF1528_RS07600 or HMPREF1528_RS00460)
   MetaNetX MNXR47555

32. 6-methyl-3-oxo-octanoyl-ACPNADP+ oxidoreductase, EC 1.1.1.100
   6-methyl-3-oxo-octanoyl-ACP + proton + Nicotinamide adenine dinucleotide phosphate - reduced ⇌ 6-methyl-3-hydroxy-octanoyl-ACP + Nicotinamide adenine dinucleotide phosphate  (cytosol)
   Genes: HMPREF1528_RS05590 or HMPREF1528_RS02180 or HMPREF1528_RS00265 or HMPREF1528_RS00465 or HMPREF1528_RS04170
   MetaNetX MNXR27638

33. 6-methyl-3-hydroxy-octanoyl-ACP hydro-lyase, EC 4.2.1.59
   6-methyl-3-hydroxy-octanoyl-ACP → 6-methyl-trans-oct-2-enoyl-ACP + Water  (cytosol)
   MetaNetX MNXR27639

34. 6-methyl-trans-oct-2-enoyl-ACPNAD+ oxidoreductase (A-specific), EC 1.3.1.9
   6-methyl-trans-oct-2-enoyl-ACP + proton + Nicotinamide adenine dinucleotide - reduced → 6-methyl-octanoyl-ACP + Nicotinamide adenine dinucleotide  (cytosol)
   Genes: HMPREF1528_RS05635
   MetaNetX MNXR27708

35. 6-methyl-octanoyl-ACPmalonyl-[acyl-carrier-protein] C-acyltransferase (decarboxylating), EC 2.3.1.41
   6-methyl-octanoyl-ACP + proton + Malonyl-[acyl-carrier protein] → 8-methyl-3-oxo-decanoyl-ACP + acyl carrier protein + Carbon dioxide  (cytosol)
   Genes: (HMPREF1528_RS10555 or HMPREF1528_RS00280 or HMPREF1528_RS10545 or HMPREF1528_RS00255) and (HMPREF1528_RS11235 or HMPREF1528_RS07600 or HMPREF1528_RS00460)
   MetaNetX MNXR47556

36. 8-methyl-3-oxo-decanoyl-ACPNADP+ oxidoreductase, EC 1.1.1.100
   8-methyl-3-oxo-decanoyl-ACP + proton + Nicotinamide adenine dinucleotide phosphate - reduced ⇌ 8-methyl-3-hydroxy-decanoyl-ACP + Nicotinamide adenine dinucleotide phosphate  (cytosol)
   Genes: HMPREF1528_RS00465 or HMPREF1528_RS04170 or HMPREF1528_RS05590 or HMPREF1528_RS02180 or HMPREF1528_RS00265
   MetaNetX MNXR27642

37. 8-methyl-3-hydroxy-decanoyl-ACP hydro-lyase, EC 4.2.1.59
   8-methyl-3-hydroxy-decanoyl-ACP → 8-methyl-trans-dec-2-enoyl-ACP + Water  (cytosol)
   MetaNetX MNXR27643

38. 8-methyl-trans-dec-2-enoyl-ACPNAD+ oxidoreductase (A-specific), EC 1.3.1.9
   8-methyl-trans-dec-2-enoyl-ACP + proton + Nicotinamide adenine dinucleotide - reduced → 8-methyl-decanoyl-ACP + Nicotinamide adenine dinucleotide  (cytosol)
   Genes: HMPREF1528_RS05635
   MetaNetX MNXR27709

39. 8-methyl-decanoyl-ACPmalonyl-[acyl-carrier-protein] C-acyltransferase (decarboxylating), EC 2.3.1.41
   8-methyl-decanoyl-ACP + proton + Malonyl-[acyl-carrier protein] → 10-methyl-3-oxo-dodecanoyl-ACP + acyl carrier protein + Carbon dioxide  (cytosol)
   Genes: (HMPREF1528_RS00255 or HMPREF1528_RS10545 or HMPREF1528_RS00280 or HMPREF1528_RS10555) and (HMPREF1528_RS11235 or HMPREF1528_RS07600 or HMPREF1528_RS00460)
   MetaNetX MNXR47557

40. 10-methyl-3-oxo-dodecanoyl-ACPNADP+ oxidoreductase, EC 1.1.1.100
   10-methyl-3-oxo-dodecanoyl-ACP + proton + Nicotinamide adenine dinucleotide phosphate - reduced ⇌ 10-methyl-3-hydroxy-dodecanoyl-ACP + Nicotinamide adenine dinucleotide phosphate  (cytosol)
   Genes: HMPREF1528_RS04170 or HMPREF1528_RS00465 or HMPREF1528_RS02180 or HMPREF1528_RS00265 or HMPREF1528_RS05590
   MetaNetX MNXR27646

41. 10-methyl-3-hydroxy-dodecanoyl-ACP hydro-lyase, EC 4.2.1.59
   10-methyl-3-hydroxy-dodecanoyl-ACP → 10-methyl-trans-dodec-2-enoyl-ACP + Water  (cytosol)
   MetaNetX MNXR27647

42. 10-methyl-trans-dodec-2-enoyl-ACPNAD+ oxidoreductase (A-specific), EC 1.3.1.9
   10-methyl-trans-dodec-2-enoyl-ACP + proton + Nicotinamide adenine dinucleotide - reduced → 10-methyl-dodecanoyl-ACP + Nicotinamide adenine dinucleotide  (cytosol)
   Genes: HMPREF1528_RS05635
   MetaNetX MNXR27710

43. 10-methyl-dodecanoyl-ACPmalonyl-[acyl-carrier-protein] C-acyltransferase (decarboxylating), EC 2.3.1.41
   10-methyl-dodecanoyl-ACP + proton + Malonyl-[acyl-carrier protein] → 12-methyl-3-oxo-tetra-decanoyl-ACP + acyl carrier protein + Carbon dioxide  (cytosol)
   Genes: (HMPREF1528_RS00460 or HMPREF1528_RS11235 or HMPREF1528_RS07600) and (HMPREF1528_RS00255 or HMPREF1528_RS10545 or HMPREF1528_RS00280 or HMPREF1528_RS10555)
   MetaNetX MNXR47558

44. 12-methyl-3-oxo-tetra-decanoyl-ACPNADP+ oxidoreductase, EC 1.1.1.100
   12-methyl-3-oxo-tetra-decanoyl-ACP + proton + Nicotinamide adenine dinucleotide phosphate - reduced ⇌ 12-methyl-3-hydroxy-tetra-decanoyl-ACP + Nicotinamide adenine dinucleotide phosphate  (cytosol)
   Genes: HMPREF1528_RS05590 or HMPREF1528_RS00265 or HMPREF1528_RS02180 or HMPREF1528_RS00465 or HMPREF1528_RS04170
   MetaNetX MNXR27650

45. 12-methyl-3-hydroxy-tetra-decanoyl-ACP hydro-lyase, EC 4.2.1.59
   12-methyl-3-hydroxy-tetra-decanoyl-ACP → 12-methyl-trans-tetra-dec-2-enoyl-ACP + Water  (cytosol)
   MetaNetX MNXR27651

46. 12-methyl-trans-tetra-dec-2-enoyl-ACPNAD+ oxidoreductase (A-specific), EC 1.3.1.9
   12-methyl-trans-tetra-dec-2-enoyl-ACP + proton + Nicotinamide adenine dinucleotide - reduced → 12-methyl-tetra-decanoyl-ACP + Nicotinamide adenine dinucleotide  (cytosol)
   Genes: HMPREF1528_RS05635
   MetaNetX MNXR27711

47. 12-methyl-tetra-decanoyl-ACPmalonyl-[acyl-carrier-protein] C-acyltransferase (decarboxylating), EC 2.3.1.41
   12-methyl-tetra-decanoyl-ACP + proton + Malonyl-[acyl-carrier protein] → 14-methyl-3-oxo-hexa-decanoyl-ACP + acyl carrier protein + Carbon dioxide  (cytosol)
   Genes: (HMPREF1528_RS10555 or HMPREF1528_RS00255 or HMPREF1528_RS00280 or HMPREF1528_RS10545) and (HMPREF1528_RS00460 or HMPREF1528_RS07600 or HMPREF1528_RS11235)
   MetaNetX MNXR47559

48. 14-methyl-3-oxo-hexa-decanoyl-ACPNADP+ oxidoreductase, EC 1.1.1.100
   14-methyl-3-oxo-hexa-decanoyl-ACP + proton + Nicotinamide adenine dinucleotide phosphate - reduced ⇌ 14-methyl-3-hydroxy-hexa-decanoyl-ACP + Nicotinamide adenine dinucleotide phosphate  (cytosol)
   Genes: HMPREF1528_RS04170 or HMPREF1528_RS00465 or HMPREF1528_RS02180 or HMPREF1528_RS00265 or HMPREF1528_RS05590
   MetaNetX MNXR27654

49. 14-methyl-3-hydroxy-hexa-decanoyl-ACP hydro-lyase, EC 4.2.1.59
   14-methyl-3-hydroxy-hexa-decanoyl-ACP → 14-methyl-trans-hexa-dec-2-enoyl-ACP + Water  (cytosol)
   MetaNetX MNXR27655

50. 14-methyl-trans-hexa-dec-2-enoyl-ACPNAD+ oxidoreductase (A-specific), EC 1.3.1.9
   14-methyl-trans-hexa-dec-2-enoyl-ACP + proton + Nicotinamide adenine dinucleotide - reduced → 14-methyl-hexa-decanoyl-ACP + Nicotinamide adenine dinucleotide  (cytosol)
   Genes: HMPREF1528_RS05635
   MetaNetX MNXR27712

51. acyl-CoA dehydrogenase (octanoyl-CoA), reversed, EC 1.3.8.7, 1.3.8.8
   proton + Nicotinamide adenine dinucleotide - reduced + trans-Oct-2-enoyl-CoA → Nicotinamide adenine dinucleotide + Octanoyl-CoA (n-C8:0CoA)  (cytosol)
   Genes: HMPREF1528_RS00220
   MetaNetX MNXR415

52. acyl-CoA dehydrogenase (decanoyl-CoA), reversed, EC 1.3.8.7, 1.3.8.8
   trans-Dec-2-enoyl-CoA + proton + Nicotinamide adenine dinucleotide - reduced → Decanoyl-CoA (n-C10:0CoA) + Nicotinamide adenine dinucleotide  (cytosol)
   Genes: HMPREF1528_RS00220
   MetaNetX MNXR417

53. acyl-CoA dehydrogenase (dodecanoyl-CoA), reversed, EC 1.3.8.7, 1.3.8.8
   trans-Dodec-2-enoyl-CoA + proton + Nicotinamide adenine dinucleotide - reduced → Dodecanoyl-CoA (n-C12:0CoA) + Nicotinamide adenine dinucleotide  (cytosol)
   Genes: HMPREF1528_RS00220
   MetaNetX MNXR419

54. acyl-CoA dehydrogenase (tetradecanoyl-CoA), reversed, EC 1.3.8.7, 1.3.8.8
   proton + Nicotinamide adenine dinucleotide - reduced + trans-Tetradec-2-enoyl-CoA → Nicotinamide adenine dinucleotide + Tetradecanoyl-CoA (n-C14:0CoA)  (cytosol)
   Genes: HMPREF1528_RS00220
   MetaNetX MNXR421

55. acyl-CoA dehydrogenase (hexadecanoyl-CoA), irreversible, EC 1.3.8.7, 1.3.8.8
   proton + trans-Hexadec-2-enoyl-CoA + Nicotinamide adenine dinucleotide - reduced → Nicotinamide adenine dinucleotide + Palmitoyl-CoA (n-C16:0CoA)  (cytosol)
   Genes: HMPREF1528_RS00220
   MetaNetX MNXR423

56. enoyl-[acyl-carrier-protein] reductase (NADH) (n-C10:0), EC 1.3.1.9
   proton + Nicotinamide adenine dinucleotide - reduced + trans-Dec-2-enoyl-[acyl-carrier protein] → Decanoyl-ACP (n-C10:0ACP) + Nicotinamide adenine dinucleotide  (cytosol)
   Genes: HMPREF1528_RS05635
   MetaNetX MNXR68768

57. 3-oxoacyl-[acyl-carrier-protein] synthase (n-C12:0), EC 2.3.1.41
   Decanoyl-ACP (n-C10:0ACP) + proton + Malonyl-[acyl-carrier protein] → 3-Oxododecanoyl-[acyl-carrier protein] + acyl carrier protein + Carbon dioxide  (cytosol)
   Genes: ((HMPREF1528_RS10555 or HMPREF1528_RS10545 or HMPREF1528_RS00280 or HMPREF1528_RS00255) and (HMPREF1528_RS11235 or HMPREF1528_RS07600 or HMPREF1528_RS00460)) or HMPREF1528_RS01370
   MetaNetX MNXR81381

58. 3-oxoacyl-[acyl-carrier-protein] reductase (n-C12:0), EC 1.1.1.100
   3-Oxododecanoyl-[acyl-carrier protein] + proton + Nicotinamide adenine dinucleotide phosphate - reduced ⇌ (R)-3-Hydroxydodecanoyl-[acyl-carrier protein] + Nicotinamide adenine dinucleotide phosphate  (cytosol)
   Genes: HMPREF1528_RS02180 or HMPREF1528_RS00265 or HMPREF1528_RS05590 or HMPREF1528_RS04170 or HMPREF1528_RS00465
   MetaNetX MNXR68184

59. 10-methyl-trans-undec-2-enoyl-ACPNAD+ oxidoreductase (A-specific), EC 1.3.1.9
   10-methyl-trans-undec-2-enoyl-ACP + proton + Nicotinamide adenine dinucleotide - reduced → 10-methyl-undecanoyl-ACP + Nicotinamide adenine dinucleotide  (cytosol)
   Genes: HMPREF1528_RS05635
   MetaNetX MNXR27722

60. 10-methyl-undecanoyl-ACPmalonyl-[acyl-carrier-protein] C-acyltransferase (decarboxylating), EC 2.3.1.41
   10-methyl-undecanoyl-ACP + proton + Malonyl-[acyl-carrier protein] → 12-methyl-3-oxo-tridecanoyl-ACP + acyl carrier protein + Carbon dioxide  (cytosol)
   Genes: (HMPREF1528_RS10555 or HMPREF1528_RS10545 or HMPREF1528_RS00280 or HMPREF1528_RS00255) and (HMPREF1528_RS00460 or HMPREF1528_RS07600 or HMPREF1528_RS11235)
   MetaNetX MNXR47572

61. 12-methyl-3-oxo-tridecanoyl-ACPNADP+ oxidoreductase, EC 1.1.1.100
   12-methyl-3-oxo-tridecanoyl-ACP + proton + Nicotinamide adenine dinucleotide phosphate - reduced ⇌ 12-methyl-3-hydroxy-tridecanoyl-ACP + Nicotinamide adenine dinucleotide phosphate  (cytosol)
   Genes: HMPREF1528_RS00465 or HMPREF1528_RS04170 or HMPREF1528_RS05590 or HMPREF1528_RS02180 or HMPREF1528_RS00265
   MetaNetX MNXR27700

62. enoyl-[acyl-carrier-protein] reductase (NADH) (n-C12:0), EC 1.3.1.9
   proton + Nicotinamide adenine dinucleotide - reduced + trans-Dodec-2-enoyl-[acyl-carrier protein] → Dodecanoyl-ACP (n-C12:0ACP) + Nicotinamide adenine dinucleotide  (cytosol)
   Genes: HMPREF1528_RS05635
   MetaNetX MNXR68770

63. 3-oxoacyl-[acyl-carrier-protein] synthase (n-C14:0), EC 2.3.1.41
   Dodecanoyl-ACP (n-C12:0ACP) + proton + Malonyl-[acyl-carrier protein] → 3-Oxotetradecanoyl-[acyl-carrier protein] + acyl carrier protein + Carbon dioxide  (cytosol)
   Genes: ((HMPREF1528_RS11235 or HMPREF1528_RS07600 or HMPREF1528_RS00460) and (HMPREF1528_RS00255 or HMPREF1528_RS00280 or HMPREF1528_RS10545 or HMPREF1528_RS10555)) or HMPREF1528_RS01370
   MetaNetX MNXR81382

64. 3-oxoacyl-[acyl-carrier-protein] reductase (n-C14:0), EC 1.1.1.100
   3-Oxotetradecanoyl-[acyl-carrier protein] + proton + Nicotinamide adenine dinucleotide phosphate - reduced ⇌ (R)-3-Hydroxytetradecanoyl-[acyl-carrier protein] + Nicotinamide adenine dinucleotide phosphate  (cytosol)
   Genes: HMPREF1528_RS02180 or HMPREF1528_RS00265 or HMPREF1528_RS05590 or HMPREF1528_RS04170 or HMPREF1528_RS00465
   MetaNetX MNXR68185

65. 12-methyl-trans-tridec-2-enoyl-ACPNAD+ oxidoreductase (A-specific), EC 1.3.1.9
   12-methyl-trans-tridec-2-enoyl-ACP + proton + Nicotinamide adenine dinucleotide - reduced → 12-methyl-tridecanoyl-ACP + Nicotinamide adenine dinucleotide  (cytosol)
   Genes: HMPREF1528_RS05635
   MetaNetX MNXR27723

66. 12-methyl-tridecanoyl-ACPmalonyl-[acyl-carrier-protein] C-acyltransferase (decarboxylating), EC 2.3.1.41
   12-methyl-tridecanoyl-ACP + proton + Malonyl-[acyl-carrier protein] → 14-methyl-3-oxo-pentadecanoyl-ACP + acyl carrier protein + Carbon dioxide  (cytosol)
   Genes: (HMPREF1528_RS10545 or HMPREF1528_RS00280 or HMPREF1528_RS00255 or HMPREF1528_RS10555) and (HMPREF1528_RS00460 or HMPREF1528_RS11235 or HMPREF1528_RS07600)
   MetaNetX MNXR47573

67. 14-methyl-3-oxo-pentadecanoyl-ACPNADP+ oxidoreductase, EC 1.1.1.100
   14-methyl-3-oxo-pentadecanoyl-ACP + proton + Nicotinamide adenine dinucleotide phosphate - reduced ⇌ 14-methyl-3-hydroxy-pentadecanoyl-ACP + Nicotinamide adenine dinucleotide phosphate  (cytosol)
   Genes: HMPREF1528_RS04170 or HMPREF1528_RS00465 or HMPREF1528_RS02180 or HMPREF1528_RS00265 or HMPREF1528_RS05590
   MetaNetX MNXR27704

68. enoyl-[acyl-carrier-protein] reductase (NADH) (n-C14:0), EC 1.3.1.9
   proton + Nicotinamide adenine dinucleotide - reduced + trans-Tetradec-2-enoyl-[acyl-carrier protein] → Myristoyl-ACP (n-C14:0ACP) + Nicotinamide adenine dinucleotide  (cytosol)
   Genes: HMPREF1528_RS05635
   MetaNetX MNXR68773

69. 3-oxoacyl-[acyl-carrier-protein] synthase (n-C16:0), EC 2.3.1.41
   proton + Malonyl-[acyl-carrier protein] + Myristoyl-ACP (n-C14:0ACP) → 3-Oxohexadecanoyl-[acyl-carrier protein] + acyl carrier protein + Carbon dioxide  (cytosol)
   Genes: ((HMPREF1528_RS10555 or HMPREF1528_RS00280 or HMPREF1528_RS10545 or HMPREF1528_RS00255) and (HMPREF1528_RS00460 or HMPREF1528_RS07600 or HMPREF1528_RS11235)) or HMPREF1528_RS01370
   MetaNetX MNXR81383

70. 3-oxoacyl-[acyl-carrier-protein] reductase (n-C16:0), EC 1.1.1.100
   3-Oxohexadecanoyl-[acyl-carrier protein] + proton + Nicotinamide adenine dinucleotide phosphate - reduced ⇌ R-3-hydroxypalmitoyl-[acyl-carrier protein] + Nicotinamide adenine dinucleotide phosphate  (cytosol)
   Genes: HMPREF1528_RS05590 or HMPREF1528_RS02180 or HMPREF1528_RS00265 or HMPREF1528_RS00465 or HMPREF1528_RS04170
   MetaNetX MNXR68186

71. 14-methyl-trans-pentadec-2-enoyl-ACPNAD+ oxidoreductase (A-specific), EC 1.3.1.9
   14-methyl-trans-pentadec-2-enoyl-ACP + proton + Nicotinamide adenine dinucleotide - reduced → 14-methyl-pentadecanoyl-ACP + Nicotinamide adenine dinucleotide  (cytosol)
   Genes: HMPREF1528_RS05635
   MetaNetX MNXR27724

72. enoyl-[acyl-carrier-protein] reductase (NADH) (n-C16:0), EC 1.3.1.9
   proton + Nicotinamide adenine dinucleotide - reduced + trans-Hexadec-2-enoyl-[acyl-carrier protein] → Nicotinamide adenine dinucleotide + Palmitoyl-ACP (n-C16:0ACP)  (cytosol)
   Genes: HMPREF1528_RS05635
   MetaNetX MNXR74372

73. 3-oxoacyl-[acyl-carrier-protein] synthase (n-C18:0), EC 2.3.1.41
   proton + Malonyl-[acyl-carrier protein] + Palmitoyl-ACP (n-C16:0ACP) → 3-Oxooctadecanoyl-[acyl-carrier protein] + acyl carrier protein + Carbon dioxide  (cytosol)
   Genes: (HMPREF1528_RS07600 or HMPREF1528_RS11235 or HMPREF1528_RS00460) and (HMPREF1528_RS10555 or HMPREF1528_RS10545 or HMPREF1528_RS00280 or HMPREF1528_RS00255)
   MetaNetX MNXR79893

74. 3-oxoacyl-[acyl-carrier-protein] reductase (n-C18:0), EC 1.1.1.100
   3-Oxooctadecanoyl-[acyl-carrier protein] + proton + Nicotinamide adenine dinucleotide phosphate - reduced ⇌ (R)-3-Hydroxyoctadecanoyl-[acyl-carrier protein] + Nicotinamide adenine dinucleotide phosphate  (cytosol)
   Genes: HMPREF1528_RS02180 or HMPREF1528_RS00265 or HMPREF1528_RS05590 or HMPREF1528_RS04170 or HMPREF1528_RS00465
   MetaNetX MNXR27735

75. enoyl-[acyl-carrier-protein] reductase (NADH) (n-C18:0), EC 1.3.1.9
   proton + Nicotinamide adenine dinucleotide - reduced + trans-octadec-2-enoyl-[acyl-carrier protein] → Nicotinamide adenine dinucleotide + Octadecanoyl-ACP (n-C18:0ACP)  (cytosol)
   Genes: HMPREF1528_RS05635
   MetaNetX MNXR27738

76. enoyl-[acyl-carrier-protein] reductase (NADH) (n-C4:0), EC 1.3.1.9
   But-2-enoyl-[acyl-carrier protein] + proton + Nicotinamide adenine dinucleotide - reduced → Butyryl-ACP (n-C4:0ACP) + Nicotinamide adenine dinucleotide  (cytosol)
   Genes: HMPREF1528_RS05635

77. 3-oxoacyl-[acyl-carrier-protein] synthase (n-C6:0), EC 2.3.1.41
   Butyryl-ACP (n-C4:0ACP) + proton + Malonyl-[acyl-carrier protein] → 3-Oxohexanoyl-[acyl-carrier protein] + acyl carrier protein + Carbon dioxide  (cytosol)
   Genes: ((HMPREF1528_RS10555 or HMPREF1528_RS00255 or HMPREF1528_RS10545 or HMPREF1528_RS00280) and (HMPREF1528_RS11235 or HMPREF1528_RS07600 or HMPREF1528_RS00460)) or HMPREF1528_RS01370
   MetaNetX MNXR81385

78. 3-oxoacyl-[acyl-carrier-protein] reductase (n-C6:0), EC 1.1.1.100
   3-Oxohexanoyl-[acyl-carrier protein] + proton + Nicotinamide adenine dinucleotide phosphate - reduced ⇌ (R)-3-Hydroxyhexanoyl-[acyl-carrier protein] + Nicotinamide adenine dinucleotide phosphate  (cytosol)
   Genes: HMPREF1528_RS05590 or HMPREF1528_RS00265 or HMPREF1528_RS02180 or HMPREF1528_RS00465 or HMPREF1528_RS04170
   MetaNetX MNXR68190

79. 4-methyl-trans-pent-2-enoyl-ACPNAD+ oxidoreductase (A-specific), EC 1.3.1.9
   4-methyl-trans-pent-2-enoyl-ACP + proton + Nicotinamide adenine dinucleotide - reduced → 4-methyl-pentanoyl-ACP + Nicotinamide adenine dinucleotide  (cytosol)
   Genes: HMPREF1528_RS05635
   MetaNetX MNXR27719

80. 4-methyl-pentanoyl-ACPmalonyl-[acyl-carrier-protein] C-acyltransferase (decarboxylating), EC 2.3.1.41
   4-methyl-pentanoyl-ACP + proton + Malonyl-[acyl-carrier protein] → 6-methyl-3-oxo-heptanoyl-ACP + acyl carrier protein + Carbon dioxide  (cytosol)
   Genes: (HMPREF1528_RS10555 or HMPREF1528_RS00255 or HMPREF1528_RS10545 or HMPREF1528_RS00280) and (HMPREF1528_RS11235 or HMPREF1528_RS07600 or HMPREF1528_RS00460)
   MetaNetX MNXR47569

81. 6-methyl-3-oxo-heptanoyl-ACPNADP+ oxidoreductase, EC 1.1.1.100
   6-methyl-3-oxo-heptanoyl-ACP + proton + Nicotinamide adenine dinucleotide phosphate - reduced ⇌ 6-methyl-3-hydroxy-heptanoyl-ACP + Nicotinamide adenine dinucleotide phosphate  (cytosol)
   Genes: HMPREF1528_RS02180 or HMPREF1528_RS00265 or HMPREF1528_RS05590 or HMPREF1528_RS04170 or HMPREF1528_RS00465
   MetaNetX MNXR27688

82. enoyl-[acyl-carrier-protein] reductase (NADH) (n-C6:0), EC 1.3.1.9
   proton + Nicotinamide adenine dinucleotide - reduced + trans-Hex-2-enoyl-[acyl-carrier protein] → Hexanoyl-ACP (n-C6:0ACP) + Nicotinamide adenine dinucleotide  (cytosol)
   Genes: HMPREF1528_RS05635
   MetaNetX MNXR68780

83. 3-oxoacyl-[acyl-carrier-protein] synthase (n-C8:0), EC 2.3.1.41
   proton + Hexanoyl-ACP (n-C6:0ACP) + Malonyl-[acyl-carrier protein] → 3-Oxooctanoyl-[acyl-carrier protein] + acyl carrier protein + Carbon dioxide  (cytosol)
   Genes: ((HMPREF1528_RS00460 or HMPREF1528_RS07600 or HMPREF1528_RS11235) and (HMPREF1528_RS00255 or HMPREF1528_RS00280 or HMPREF1528_RS10545 or HMPREF1528_RS10555)) or HMPREF1528_RS01370
   MetaNetX MNXR81386

84. 3-oxoacyl-[acyl-carrier-protein] reductase (n-C8:0), EC 1.1.1.100
   3-Oxooctanoyl-[acyl-carrier protein] + proton + Nicotinamide adenine dinucleotide phosphate - reduced ⇌ (R)-3-Hydroxyoctanoyl-[acyl-carrier protein] + Nicotinamide adenine dinucleotide phosphate  (cytosol)
   Genes: HMPREF1528_RS05590 or HMPREF1528_RS02180 or HMPREF1528_RS00265 or HMPREF1528_RS00465 or HMPREF1528_RS04170
   MetaNetX MNXR68191

85. 6-methyl-trans-hept-2-enoyl-ACPNAD+ oxidoreductase (A-specific), EC 1.3.1.9
   6-methyl-trans-hept-2-enoyl-ACP + proton + Nicotinamide adenine dinucleotide - reduced → 6-methyl-heptanoyl-ACP + Nicotinamide adenine dinucleotide  (cytosol)
   Genes: HMPREF1528_RS05635
   MetaNetX MNXR27720

86. 6-methyl-heptanoyl-ACPmalonyl-[acyl-carrier-protein] C-acyltransferase (decarboxylating), EC 2.3.1.41
   6-methyl-heptanoyl-ACP + proton + Malonyl-[acyl-carrier protein] → 8-methyl-3-oxo-nonanoyl-ACP + acyl carrier protein + Carbon dioxide  (cytosol)
   Genes: (HMPREF1528_RS00255 or HMPREF1528_RS00280 or HMPREF1528_RS10545 or HMPREF1528_RS10555) and (HMPREF1528_RS00460 or HMPREF1528_RS11235 or HMPREF1528_RS07600)
   MetaNetX MNXR47570

87. 8-methyl-3-oxo-nonanoyl-ACPNADP+ oxidoreductase, EC 1.1.1.100
   8-methyl-3-oxo-nonanoyl-ACP + proton + Nicotinamide adenine dinucleotide phosphate - reduced ⇌ 8-methyl-3-hydroxy-nonanoyl-ACP + Nicotinamide adenine dinucleotide phosphate  (cytosol)
   Genes: HMPREF1528_RS04170 or HMPREF1528_RS00465 or HMPREF1528_RS00265 or HMPREF1528_RS02180 or HMPREF1528_RS05590
   MetaNetX MNXR27692

88. enoyl-[acyl-carrier-protein] reductase (NADH) (n-C8:0), EC 1.3.1.9
   proton + Nicotinamide adenine dinucleotide - reduced + trans-Oct-2-enoyl-[acyl-carrier protein] → Nicotinamide adenine dinucleotide + Octanoyl-ACP (n-C8:0ACP)  (cytosol)
   Genes: HMPREF1528_RS05635
   MetaNetX MNXR68782

89. 3-oxoacyl-[acyl-carrier-protein] synthase (n-C10:0), EC 2.3.1.41
   proton + Malonyl-[acyl-carrier protein] + Octanoyl-ACP (n-C8:0ACP) → 3-Oxodecanoyl-[acyl-carrier protein] + acyl carrier protein + Carbon dioxide  (cytosol)
   Genes: ((HMPREF1528_RS10555 or HMPREF1528_RS10545 or HMPREF1528_RS00280 or HMPREF1528_RS00255) and (HMPREF1528_RS00460 or HMPREF1528_RS11235 or HMPREF1528_RS07600)) or HMPREF1528_RS01370
   MetaNetX MNXR81380

90. 3-oxoacyl-[acyl-carrier-protein] reductase (n-C10:0), EC 1.1.1.100
   3-Oxodecanoyl-[acyl-carrier protein] + proton + Nicotinamide adenine dinucleotide phosphate - reduced ⇌ (R)-3-Hydroxydecanoyl-[acyl-carrier protein] + Nicotinamide adenine dinucleotide phosphate  (cytosol)
   Genes: HMPREF1528_RS05590 or HMPREF1528_RS00265 or HMPREF1528_RS02180 or HMPREF1528_RS00465 or HMPREF1528_RS04170
   MetaNetX MNXR68183

91. 8-methyl-trans-non-2-enoyl-ACPNAD+ oxidoreductase (A-specific), EC 1.3.1.9
   8-methyl-trans-non-2-enoyl-ACP + proton + Nicotinamide adenine dinucleotide - reduced → 8-methyl-nonanoyl-ACP + Nicotinamide adenine dinucleotide  (cytosol)
   Genes: HMPREF1528_RS05635
   MetaNetX MNXR27721

92. 8-methyl-nonanoyl-ACPmalonyl-[acyl-carrier-protein] C-acyltransferase (decarboxylating), EC 2.3.1.41
   8-methyl-nonanoyl-ACP + proton + Malonyl-[acyl-carrier protein] → 10-methyl-3-oxo-undecanoyl-ACP + acyl carrier protein + Carbon dioxide  (cytosol)
   Genes: (HMPREF1528_RS11235 or HMPREF1528_RS07600 or HMPREF1528_RS00460) and (HMPREF1528_RS10555 or HMPREF1528_RS00255 or HMPREF1528_RS10545 or HMPREF1528_RS00280)
   MetaNetX MNXR47571

93. 10-methyl-3-oxo-undecanoyl-ACPNADP+ oxidoreductase, EC 1.1.1.100
   10-methyl-3-oxo-undecanoyl-ACP + proton + Nicotinamide adenine dinucleotide phosphate - reduced ⇌ 10-methyl-3-hydroxy-undecanoyl-ACP + Nicotinamide adenine dinucleotide phosphate  (cytosol)
   Genes: HMPREF1528_RS04170 or HMPREF1528_RS00465 or HMPREF1528_RS02180 or HMPREF1528_RS00265 or HMPREF1528_RS05590
   MetaNetX MNXR27696

94. Fatty-Acid- Coenzyme A Ligase (Tetradecanoate), EC 6.2.1.3
   ATP + Coenzyme A + tetradecanoate (n-C14:0) → AMP + Diphosphate + Tetradecanoyl-CoA (n-C14:0CoA)  (cytosol)
   Genes: HMPREF1528_RS05450 or HMPREF1528_RS09010 or HMPREF1528_RS10285

95. C160 Fatty Acid Activation, EC 6.2.1.3
   ATP + Coenzyme A + Hexadecanoate (n-C16:0) → AMP + Palmitoyl-CoA (n-C16:0CoA) + Diphosphate  (cytosol)
   Genes: HMPREF1528_RS09010 or HMPREF1528_RS05450 or HMPREF1528_RS10285

96. Fatty-Acid- Coenzyme A Ligase (Hexadecenoate)
   ATP + Coenzyme A + Hexadecenoate (n-C16:1) ⇌ AMP + Hexadecenoyl-CoA (n-C16:1CoA) + Diphosphate  (cytosol)
   Genes: HMPREF1528_RS05450 or HMPREF1528_RS09010 or HMPREF1528_RS10285
   MetaNetX MNXR99156

97. C180 Fatty Acid Activation, EC 6.2.1.3
   ATP + Coenzyme A + octadecanoate (n-C18:0) → AMP + Diphosphate + Stearoyl-CoA (n-C18:0CoA)  (cytosol)
   Genes: HMPREF1528_RS10285 or HMPREF1528_RS05450 or HMPREF1528_RS09010

98. C181 Fatty Acid Activation, EC 6.2.1.3
   ATP + Coenzyme A + octadecenoate (n-C18:1) → AMP + Octadecenoyl-CoA (n-C18:1CoA) + Diphosphate  (cytosol)
   Genes: HMPREF1528_RS05450 or HMPREF1528_RS09010 or HMPREF1528_RS10285

99. fatty-acid--CoA ligase (ANTEISO15), EC 6.2.1.3
   ATP + Coenzyme A + Fatty acid (Anteiso-C15:0) ⇌ fa4coa,Anteiso-C15:0 CoA Anteisopentadecanoyl-CoA + AMP + Diphosphate  (cytosol)
   Genes: HMPREF1528_RS09010 or HMPREF1528_RS05450 or HMPREF1528_RS10285
   MetaNetX MNXR27602

100. fatty-acid--CoA ligase (ANTEISO17), EC 6.2.1.3
   ATP + Coenzyme A + Fatty acid (Anteiso-C17:0) ⇌ fa12coa,Anteiso-C17:0 CoA Anteisoheptadecanoyl-CoA + AMP + Diphosphate  (cytosol)
   Genes: HMPREF1528_RS05450 or HMPREF1528_RS09010 or HMPREF1528_RS10285
   MetaNetX MNXR27605

101. fatty-acid--CoA ligase (ISO14), EC 6.2.1.3
   ATP + Coenzyme A + Fatty acid (Iso-C14:0) ⇌ AMP + fa1coa,Iso-C14:0 CoA Isotetradecanoyl-CoA + Diphosphate  (cytosol)
   Genes: HMPREF1528_RS10285 or HMPREF1528_RS05450 or HMPREF1528_RS09010
   MetaNetX MNXR27601

102. fatty-acid--CoA ligase (ISO15), EC 6.2.1.3
   ATP + Coenzyme A + Fatty acid (Iso-C15:0) ⇌ AMP + fa3coa,Iso-C15:0 CoA Isopentadecanoyl-CoA + Diphosphate  (cytosol)
   Genes: HMPREF1528_RS09010 or HMPREF1528_RS05450 or HMPREF1528_RS10285
   MetaNetX MNXR27603

103. fatty-acid--CoA ligase (ISO16), EC 6.2.1.3
   ATP + Coenzyme A + Fatty acid (iso-C16:0) ⇌ AMP + fa6coa,Iso-C16:0 CoA Isohexadecanoyl-CoA + Diphosphate  (cytosol)
   Genes: HMPREF1528_RS10285 or HMPREF1528_RS09010 or HMPREF1528_RS05450
   MetaNetX MNXR27604

104. fatty-acid--CoA ligase (ISO17), EC 6.2.1.3
   ATP + Coenzyme A + Fatty acid (Iso-C17:0) ⇌ AMP + fa11coa, Iso-C17:0 CoA Isoheptadecanoyl-CoA + Diphosphate  (cytosol)
   Genes: HMPREF1528_RS09010 or HMPREF1528_RS05450 or HMPREF1528_RS10285
   MetaNetX MNXR27606

105. beta-ketoacyl-ACP synthase, EC 2.3.1.41
   Acetyl-ACP + proton + Malonyl-[acyl-carrier protein] → acyl carrier protein + Acetoacetyl-ACP + Carbon dioxide  (cytosol)
   Genes: ((HMPREF1528_RS00460 or HMPREF1528_RS11235 or HMPREF1528_RS07600) and (HMPREF1528_RS10555 or HMPREF1528_RS00280 or HMPREF1528_RS10545 or HMPREF1528_RS00255)) or HMPREF1528_RS01370
   MetaNetX MNXR83172

106. 3-oxoacyl-[acyl-carrier-protein] reductase (n-C4:0), EC 1.1.1.100
   Acetoacetyl-ACP + proton + Nicotinamide adenine dinucleotide phosphate - reduced ⇌ (3R)-3-Hydroxyacyl-[acyl-carrier protein] + Nicotinamide adenine dinucleotide phosphate  (cytosol)
   Genes: HMPREF1528_RS00465 or HMPREF1528_RS04170 or HMPREF1528_RS05590 or HMPREF1528_RS02180 or HMPREF1528_RS00265
   MetaNetX MNXR74285

Genes: HMPREF1528_RS05590, HMPREF1528_RS00265, HMPREF1528_RS02180, HMPREF1528_RS00465, HMPREF1528_RS04170, HMPREF1528_RS10555, HMPREF1528_RS10545, HMPREF1528_RS00280, HMPREF1528_RS00255, HMPREF1528_RS00460, HMPREF1528_RS11235, HMPREF1528_RS07600, HMPREF1528_RS01370, HMPREF1528_RS00220, HMPREF1528_RS05635, HMPREF1528_RS05450, HMPREF1528_RS09010, HMPREF1528_RS10285